Cardiolipin Biosynthesis CL(20:5(5Z,8Z,11Z,14Z,17Z)/20:3(11Z,14Z,17Z)/20:3(11Z,14Z,17Z)/18:1(9Z)) (SMP0334047)

Organism: Mus musculus
Category: Metabolite Pathway / Metabolic

Description:
Cardiolipin (CL) is an important component of the inner mitochondrial membrane where it constitutes about 20% of the total lipid composition. It is essential for the optimal function of numerous enzymes that are involved in mitochondrial energy metabolism (Wikipedia). Cardiolipin biosynthesis occurs mainly in the mitochondria, but there also exists an alternative synthesis route for CDP-diacylglycerol that takes place in the endoplasmic reticulum. This second route may supplement this pathway. All membrane-localized enzymes are coloured dark green in the image. First, dihydroxyacetone phosphate (or glycerone phosphate) from glycolysis is used by the cytosolic enzyme glycerol-3-phosphate dehydrogenase [NAD(+)] to synthesize sn-glycerol 3-phosphate. Second, the mitochondrial outer membrane enzyme glycerol-3-phosphate acyltransferase esterifies an acyl-group to the sn-1 position of sn-glycerol 3-phosphate to form 1-acyl-sn-glycerol 3-phosphate (lysophosphatidic acid or LPA). Third, the enzyme 1-acyl-sn-glycerol-3-phosphate acyltransferase converts LPA into phosphatidic acid (PA or 1,2-diacyl-sn-glycerol 3-phosphate) by esterifying an acyl-group to the sn-2 position of the glycerol backbone. PA is then transferred to the inner mitochondrial membrane to continue cardiolipin synthesis. Fourth, magnesium-dependent phosphatidate cytidylyltransferase catalyzes the conversion of PA into CDP-diacylglycerol. Fifth, CDP-diacylglycerol--glycerol-3-phosphate 3-phosphatidyltransferase synthesizes phosphatidylglycerophosphate (PGP). Sixth, phosphatidylglycerophosphatase and protein-tyrosine phosphatase dephosphorylates PGP to form phosphatidylglycerol (PG). Last, cardiolipin synthase catalyzes the synthesis of cardiolipin by transferring a phosphatidyl group from a second CDP-diacylglycerol to PG. It requires a divalent metal cation cofactor.

References:
PMID 3027100, PMID 3755721, PMID 3015943, PMID 1721057, PMID 16682971, PMID 16141072